# Glyoxylate and dicarboxylate metabolism - Mucilaginibacter sp. 21P
KEGG pathway mug00630
Organism: Mucilaginibacter sp. 21P (Prokaryotes > Bacteria > Bacteroidota > Mucilaginibacter)
The steps and any description are KEGG's general ones. This genome's genes are matched to them by orthology.
Only part of this genome's gene assignments is listed here.
Class: Metabolism > Carbohydrate metabolism

Reactions
* Acetyl-CoA => Acetoacetyl-CoA. 2 Acetyl-CoA <=> CoA + Acetoacetyl-CoA (R00238, EC 2.3.1.9). Catalysed by acetyl-CoA C-acetyltransferase: INP83_16885.
* (R)-Methylmalonyl-CoA <=> Succinyl-CoA (R00833, EC 5.4.99.2). Catalysed by methylmalonyl-CoA mutase, C-terminal domain: INP83_02725.
* 2-Phosphoglycolate => Glycolate. 2-Phosphoglycolate + H2O <=> Glycolate + Orthophosphate (R01334, EC 3.1.3.18). Catalysed by phosphoglycolate phosphatase: INP83_15480.
* Glycine => Ammonia. Glycine + Tetrahydrofolate + NAD+ <=> 5,10-Methylenetetrahydrofolate + Ammonia + CO2 + NADH + H+ (R01221, EC 1.4.1.27). Catalysed by dihydrolipoyl dehydrogenase: lpdA (INP83_08225), lpdA (INP83_17035); glycine cleavage system T protein (aminomethyltransferase): gcvT (INP83_02020); glycine cleavage system H protein: gcvH (INP83_03755).
* Acetate => Acetyl-CoA. ATP + Acetate + CoA <=> AMP + Diphosphate + Acetyl-CoA (R00235, EC 6.2.1.1). Catalysed by acetyl-CoA synthetase: acs (INP83_20445).
* N-Formylderivatives => Formate. 10-Formyltetrahydrofolate + H2O <=> Formate + Tetrahydrofolate (R00944, EC 3.5.1.10). Catalysed by formyltetrahydrofolate deformylase: purU (INP83_08495).
